L-phenylalanine degradation VI (Stickland reaction) in an organism or community that the file does not name
Subsystem of B_producta (DriesClose/Validation-PaRMMoSaHN), a genome-scale metabolic model of an organism or community that the file does not name. It holds 16 reactions and 4 genes.

1. L-Tryptophan:2-oxoglutarate aminotransferase, EC 2.6.1.1, 2.6.1.57, 2.6.1.27
   2-Oxoglutarate + L-Tryptophan <=> L-Glutamate + Indolepyruvate  (cytosol)
   Genes: OCPOBL_02380 or OCPOBL_04985

2. L-Phenylalanine:2-oxoglutarate aminotransferase, EC 2.6.1.1, 2.6.1.57, 2.6.1.27
   2-Oxoglutarate + L-Phenylalanine <=> L-Glutamate + Phenylpyruvate  (cytosol)
   Genes: OCPOBL_02380 or OCPOBL_04985

3. 5-Hydroxy-L-tryptophan:2-oxoglutarate aminotransferase, EC 2.6.1.1, 2.6.1.57, 2.6.1.27
   2-Oxoglutarate + 5-Hydroxy-L-tryptophan <=> L-Glutamate + 5-Hydroxyindolepyruvate  (cytosol)
   Genes: OCPOBL_02380 or OCPOBL_04985

4. Phenyllactate:NAD+ oxidoreductase, EC 1.1.1.110, 1.1.1.222
   NAD + PLCT <=> H+ + NADH + Phenylpyruvate  (cytosol)
   Genes: OCPOBL_04210

5. Phenyllactate:NADP+ oxidoreductase, EC 1.1.1.110, 1.1.1.222
   NADP + PLCT <=> H+ + NADPH + Phenylpyruvate  (cytosol)
   Genes: OCPOBL_04210

6. Indolelactate:NAD+ oxidoreductase, EC 1.1.1.110, 1.1.1.222
   NAD + Indolelactate <=> H+ + NADH + Indolepyruvate  (cytosol)
   Genes: OCPOBL_04210

7. 4-hydroxyphenyllactate:NAD+ oxidoreductase, EC 1.1.1.110, 1.1.1.222
   NAD + HPL <=> H+ + NADH + p-hydroxyphenylpyruvate  (cytosol)
   Genes: OCPOBL_04210

8. (R)-3-(4-hydroxyphenyl)lactate:NAD+ 2-oxidoreductase, EC 1.1.1.110, 1.1.1.222
   NAD + (R)-3-(4-Hydroxyphenyl)lactate <=> H+ + NADH + p-hydroxyphenylpyruvate  (cytosol)
   Genes: OCPOBL_04210

9. 4-Hydroxyphenyllactate:NADP+ oxidoreductase, EC 1.1.1.110, 1.1.1.222
   NADP + HPL <=> H+ + NADPH + p-hydroxyphenylpyruvate  (cytosol)
   Genes: OCPOBL_04210

10. (R)-3-(4-hydroxyphenyl)lactate:NADP+ 2-oxidoreductase, EC 1.1.1.110, 1.1.1.222
   NADP + (R)-3-(4-Hydroxyphenyl)lactate <=> H+ + NADPH + p-hydroxyphenylpyruvate  (cytosol)
   Genes: OCPOBL_04210

11. (E)-cinnamoyl-CoA:(R)-phenyllactate CoA-transferase, EC 2.8.3.17
   H+ + PLCT + Cinnamoyl-CoA => (E)-Cinnamate + (R)-Phenyllactyl-CoA  (cytosol)

12. 3-(aryl)acrylate reductase, EC 1.3.8.15
   (E)-Cinnamate + ETF-Reduced => H+ + ETF-Oxidized + Phenylpropanoate  (cytosol)
   Genes: OCPOBL_18970

13. 3-(aryl)acryloyl-CoA:(R)-3-(aryl)lactate CoA-transferase, EC 2.8.3.17
   Indolelactate + (E)-3-(indol-3-yl)acryloyl-CoA <=> (R)-3-(indol-3-yl)lactoyl-CoA + (2E)-3-(1H-indol-3-yl)prop-2-enoate  (cytosol)

14. 3-(aryl)acrylate reductase, EC 1.3.8.15
   ETF-Reduced + (2E)-3-(1H-indol-3-yl)prop-2-enoate => H+ + ETF-Oxidized + 3-(1H-indol-3-yl)propanoate  (cytosol)
   Genes: OCPOBL_18970

15. 3-(aryl)acryloyl-CoA:(R)-3-(aryl)lactate CoA-transferase, EC 2.8.3.17
   4-Coumaroyl-CoA + (R)-3-(4-Hydroxyphenyl)lactate <=> 4-Coumarate + (2R)-2-hydroxy-3-(4-hydroxyphenyl)propanoyl-CoA  (cytosol)

16. 3-(aryl)acrylate reductase, EC 1.3.8.15
   4-Coumarate + ETF-Reduced => H+ + ETF-Oxidized + Phloretate  (cytosol)
   Genes: OCPOBL_18970

Genes: OCPOBL_02380, OCPOBL_04985, OCPOBL_04210, OCPOBL_18970